De Novo Triacylglycerol Biosynthesis TG(14:1(9Z)/20:2(11Z,14Z)/18:3(9Z,12Z,15Z)) (SMP0032557, PW033457)

Organism: Homo sapiens
Category: Metabolite Pathway / Metabolic

Description
A triglyceride (TG, triacylglycerol, TAG, or triacylglyceride) is an ester derived from glycerol and three fatty acids. Triglycerides are the main constituents of body fat in humans and other animals, as well as vegetable fat. They are also present in the blood to enable the bidirectional transference of adipose fat and blood glucose from the liver, and are a major component of human skin oils. (Wikipedia) De novo biosynthesis of triglycerides is also known as the phosphatidic acid pathway, and it is mainly associated with the liver and adipose tissue. All membrane-localized enzymes are coloured dark green in the image. First, dihydroxyacetone phosphate (or glycerone phosphate) from glycolysis is used by the cytosolic enzyme glycerol-3-phosphate dehydrogenase [NAD(+)] to synthesize sn-glycerol 3-phosphate. Second, the mitochondrial outer membrane enzyme glycerol-3-phosphate acyltransferase esterifies an acyl-group to the sn-1 position of sn-glycerol 3-phosphate to form 1-acyl-sn-glycerol 3-phosphate (lysophosphatidic acid or LPA). The next three steps are localized to the endoplasmic reticulum membrane. The enzyme 1-acyl-sn-glycerol-3-phosphate acyltransferase converts LPA into phosphatidic acid (1,2-diacyl-sn-glycerol 3-phosphate) by esterifying an acyl-group to the sn-2 position of the glycerol backbone. Next, magnesium-dependent phosphatidate phosphatase catalyzes the conversion of phosphatidic acid into diacylglycerol. Last, the enzyme diacylglycerol O-acyltransferase synthesizes triacylglycerol from diacylglycerol and a fatty acyl-CoA.

Proteins
Glycerol-3-phosphate acyltransferase 1, mitochondrial (GPAM, Q9HCL2); Glycerol-3-phosphate dehydrogenase [NAD(+)], cytoplasmic (GPD1, P21695); 1-acyl-sn-glycerol-3-phosphate acyltransferase alpha (AGPAT1, Q99943); Diacylglycerol O-acyltransferase 1 (DGAT1, O75907); Phosphatidate phosphatase LPIN1 (LPIN1, Q14693)

Metabolites
Coenzyme A; DG(14:1(9Z)/20:2(11Z,14Z)/0:0); Dihydroxyacetone phosphate; Eicosadienoyl-CoA; Glycerol 3-phosphate; Hydrogen Ion; LPA(14:1(9Z)/0:0); Myristoleoyl-CoA; NAD; NADH; PA(14:1(9Z)/20:2(11Z,14Z)); Phosphate; TG(14:1(9Z)/20:2(11Z,14Z)/18:3(9Z,12Z,15Z)); Water; alpha-Linolenoyl-CoA

Reactions and transport
1. NADH + Dihydroxyacetone phosphate + Hydrogen Ion => NAD + Glycerol 3-phosphate; catalysed by Glycerol-3-phosphate dehydrogenase [NAD(+)], cytoplasmic (GPD1)
2. Myristoleoyl-CoA + Glycerol 3-phosphate => Coenzyme A + LPA(14:1(9Z)/0:0); catalysed by Glycerol-3-phosphate acyltransferase 1, mitochondrial (GPAM)
3. LPA(14:1(9Z)/0:0) + Eicosadienoyl-CoA => Coenzyme A + PA(14:1(9Z)/20:2(11Z,14Z)); catalysed by 1-acyl-sn-glycerol-3-phosphate acyltransferase alpha (AGPAT1)
4. PA(14:1(9Z)/20:2(11Z,14Z)) + Water => DG(14:1(9Z)/20:2(11Z,14Z)/0:0) + Phosphate; catalysed by Phosphatidate phosphatase LPIN1 (LPIN1)
5. DG(14:1(9Z)/20:2(11Z,14Z)/0:0) + alpha-Linolenoyl-CoA => Coenzyme A + TG(14:1(9Z)/20:2(11Z,14Z)/18:3(9Z,12Z,15Z)); catalysed by Diacylglycerol O-acyltransferase 1 (DGAT1)

Linked pathways
Glycolysis via Dihydroxyacetone phosphate

References
PMID 18238778, PMID 21873652, PMID 16214399, PMID 8944226, PMID 24549054, PMID 7772607, PMID 14702039, PMID 17974005